One subsystem of AGORA 1.03 Yokenella regensburgei ATCC 43003, a genome-scale metabolic model of Yokenella regensburgei ATCC 43003: 190 reactions and 29 genes (part 2 of 2).

- Water + Phosphatidylglycerophosphate (14-methyl-hexadecanoyl, anteiso-C17) => Phosphatidylglycerol (14-methyl-hexadecanoyl, anteiso-C17) + hydrogenphosphate in the cytosol. anteisoheptadecanoyl-Phosphatidylglycerophosphate phosphohydrolase, encoded by g.23117.CDS.2412 or g.23117.CDS.3476.
- CDP-1,2-dianteisoheptadecanoylglycerol (14-methyl-hexadecanoyl, anteiso-C17) + L-serine => CMP + proton + Phosphatidylserine (14-methyl-hexadecanoyl, anteiso-C17) in the cytosol. anteisoheptadecanoyl-CDPdiacylglycerol-serine O-phosphatidyltransferase, encoded by g.23117.CDS.4094.
- proton + Phosphatidylserine (14-methyl-hexadecanoyl, anteiso-C17) => carbon dioxide + Phosphatidylethanolamine (14-methyl-hexadecanoyl, anteiso-C17) in the cytosol. anteisoheptadecanoyl-phosphatidylserine decarboxylase, encoded by g.23117.CDS.75.
- Glycerol 3-phosphate + proton + fa1coa,Iso-C14:0 CoA Isotetradecanoyl-CoA => 1-isotetradecanoyl-sn-glycerol 3-phosphate (12-methyl-tridecanoyl, iso-C14) + Coenzyme A in the cytosol. isotetradecanoyl-glycerol-3-phosphate O-acyltransferase, encoded by g.23117.CDS.161 or (g.23117.CDS.1491 and g.23117.CDS.2363).
- 1-isotetradecanoyl-sn-glycerol 3-phosphate (12-methyl-tridecanoyl, iso-C14) + fa1coa,Iso-C14:0 CoA Isotetradecanoyl-CoA => Coenzyme A + proton + 1,2-diisotetradecanoyl-sn-glycerol 3-phosphate (12-methyl-tridecanoyl, iso-C14) in the cytosol. isotetradecanoyl-1-acylglycerol-3-phosphate O-acyltransferase, encoded by g.23117.CDS.1460.
- CTP + proton + 1,2-diisotetradecanoyl-sn-glycerol 3-phosphate (12-methyl-tridecanoyl, iso-C14) => CDP-1,2-diisotetradecanoylglycerol (12-methyl-tridecanoyl, iso-C14) + Diphosphate in the cytosol. isotetradecanoyl-phosphatidate cytidylyltransferase, encoded by g.23117.CDS.23.
- CDP-1,2-diisotetradecanoylglycerol (12-methyl-tridecanoyl, iso-C14) + Glycerol 3-phosphate => CMP + proton + Phosphatidylglycerophosphate (12-methyltridecanoyl, iso-C14) in the cytosol. isotetradecanoyl-CDPdiacylglycerolsn-glycerol-3-phosphate 3-phosphatidyltransferase, encoded by g.23117.CDS.3535.
- Water + Phosphatidylglycerophosphate (12-methyltridecanoyl, iso-C14) => Phosphatidylglycerol (12-methyltridecanoyl, iso-C14) + hydrogenphosphate in the cytosol. isotetradecanoyl-Phosphatidylglycerophosphate phosphohydrolase, encoded by g.23117.CDS.2412 or g.23117.CDS.3476.
- CDP-1,2-diisotetradecanoylglycerol (12-methyl-tridecanoyl, iso-C14) + L-serine => CMP + proton + Phosphatidylserine (12-methyl-tridecanoyl, iso-C14) in the cytosol. isotetradecanoyl-CDPdiacylglycerol-serine O-phosphatidyltransferase, encoded by g.23117.CDS.4094.
- proton + Phosphatidylserine (12-methyl-tridecanoyl, iso-C14) => carbon dioxide + Phosphatidylethanolamine (12-methyl-tridecanoyl, iso-C14) in the cytosol. isotetradecanoyl-phosphatidylserine decarboxylase, encoded by g.23117.CDS.75.
- Glycerol 3-phosphate + proton + fa3coa,Iso-C15:0 CoA Isopentadecanoyl-CoA => 1-isopentadecanoyl-sn-glycerol 3-phosphate (13-methyl-tetradecanoyl, iso-C15) + Coenzyme A in the cytosol. isopentadecanoyl-glycerol-3-phosphate O-acyltransferase, encoded by g.23117.CDS.161 or (g.23117.CDS.1491 and g.23117.CDS.2363).
- 1-isopentadecanoyl-sn-glycerol 3-phosphate (13-methyl-tetradecanoyl, iso-C15) + fa3coa,Iso-C15:0 CoA Isopentadecanoyl-CoA => Coenzyme A + proton + 1,2-diisopentadecanoyl-sn-glycerol 3-phosphate (13-methyl-tetradecanoyl, iso-C15) in the cytosol. isopentadecanoyl-1-acylglycerol-3-phosphate O-acyltransferase, encoded by g.23117.CDS.1460.
- CTP + proton + 1,2-diisopentadecanoyl-sn-glycerol 3-phosphate (13-methyl-tetradecanoyl, iso-C15) => CDP-1,2-diisopentadecanoylglycerol (13-methyl-tetradecanoyl, iso-C15) + Diphosphate in the cytosol. isopentadecanoyl-phosphatidate cytidylyltransferase, encoded by g.23117.CDS.23.
- CDP-1,2-diisopentadecanoylglycerol (13-methyl-tetradecanoyl, iso-C15) + Glycerol 3-phosphate => CMP + proton + Phosphatidylglycerophosphate (13-methyltetradecanoyl, iso-C15) in the cytosol. isopentadecanoyl-CDPdiacylglycerolsn-glycerol-3-phosphate 3-phosphatidyltransferase, encoded by g.23117.CDS.3535.
- Water + Phosphatidylglycerophosphate (13-methyltetradecanoyl, iso-C15) => Phosphatidylglycerol (13-methyltetradecanoyl, iso-C15) + hydrogenphosphate in the cytosol. isopentadecanoyl-Phosphatidylglycerophosphate phosphohydrolase, encoded by g.23117.CDS.2412 or g.23117.CDS.3476.
- CDP-1,2-diisopentadecanoylglycerol (13-methyl-tetradecanoyl, iso-C15) + L-serine => CMP + proton + Phosphatidylserine (13-methyl-tetradecanoyl, iso-C15) in the cytosol. isopentadecanoyl-CDPdiacylglycerol-serine O-phosphatidyltransferase, encoded by g.23117.CDS.4094.
- proton + Phosphatidylserine (13-methyl-tetradecanoyl, iso-C15) => carbon dioxide + Phosphatidylethanolamine (13-methyl-tetradecanoyl, iso-C15) in the cytosol. isopentadecanoyl-phosphatidylserine decarboxylase, encoded by g.23117.CDS.75.
- Glycerol 3-phosphate + proton + fa6coa,Iso-C16:0 CoA Isohexadecanoyl-CoA => 1-isohexadecanoyl-sn-glycerol 3-phosphate (14-methyl-pentadecanoyl, iso-C16) + Coenzyme A in the cytosol. isohexadecanoyl-glycerol-3-phosphate O-acyltransferase, encoded by g.23117.CDS.161 or (g.23117.CDS.1491 and g.23117.CDS.2363).
- 1-isohexadecanoyl-sn-glycerol 3-phosphate (14-methyl-pentadecanoyl, iso-C16) + fa6coa,Iso-C16:0 CoA Isohexadecanoyl-CoA => Coenzyme A + proton + 1,2-diisohexadecanoyl-sn-glycerol 3-phosphate (14-methyl-pentadecanoyl, iso-C16) in the cytosol. isohexadecanoyl-1-acylglycerol-3-phosphate O-acyltransferase, encoded by g.23117.CDS.1460.
- CTP + proton + 1,2-diisohexadecanoyl-sn-glycerol 3-phosphate (14-methyl-pentadecanoyl, iso-C16) => CDP-1,2-diisohexadecanoylglycerol (14-methyl-pentadecanoyl, iso-C16) + Diphosphate in the cytosol. isohexadecanoyl-phosphatidate cytidylyltransferase, encoded by g.23117.CDS.23.
- CDP-1,2-diisohexadecanoylglycerol (14-methyl-pentadecanoyl, iso-C16) + Glycerol 3-phosphate => CMP + proton + Phosphatidylglycerophosphate (14-methylpentadecanoyl, iso-C16) in the cytosol. isohexadecanoyl-CDPdiacylglycerolsn-glycerol-3-phosphate 3-phosphatidyltransferase, encoded by g.23117.CDS.3535.
- Water + Phosphatidylglycerophosphate (14-methylpentadecanoyl, iso-C16) => Phosphatidylglycerol (14-methylpentadecanoyl, iso-C16) + hydrogenphosphate in the cytosol. isohexadecanoyl-Phosphatidylglycerophosphate phosphohydrolase, encoded by g.23117.CDS.2412 or g.23117.CDS.3476.
- CDP-1,2-diisohexadecanoylglycerol (14-methyl-pentadecanoyl, iso-C16) + L-serine => CMP + proton + Phosphatidylserine (14-methyl-pentadecanoyl, iso-C16) in the cytosol. isohexadecanoyl-CDPdiacylglycerol-serine O-phosphatidyltransferase, encoded by g.23117.CDS.4094.
- proton + Phosphatidylserine (14-methyl-pentadecanoyl, iso-C16) => carbon dioxide + Phosphatidylethanolamine (14-methyl-pentadecanoyl, iso-C16) in the cytosol. isohexadecanoyl-phosphatidylserine decarboxylase, encoded by g.23117.CDS.75.
- Glycerol 3-phosphate + fa11coa, Iso-C17:0 CoA Isoheptadecanoyl-CoA => 1-isoheptadecanoyl-sn-glycerol 3-phosphate (15-methyl-hexadecanoyl, iso-C17) + Coenzyme A in the cytosol. isoheptadecanoyl-glycerol-3-phosphate O-acyltransferase, encoded by g.23117.CDS.161 or (g.23117.CDS.2363 and g.23117.CDS.1491).
- 1-isoheptadecanoyl-sn-glycerol 3-phosphate (15-methyl-hexadecanoyl, iso-C17) + fa11coa, Iso-C17:0 CoA Isoheptadecanoyl-CoA => Coenzyme A + 1,2-diisoheptadecanoyl-sn-glycerol 3-phosphate (15-methyl-hexadecanoyl, iso-C17) in the cytosol. isoheptadecanoyl-1-acylglycerol-3-phosphate O-acyltransferase, encoded by g.23117.CDS.1460.
- CTP + proton + 1,2-diisoheptadecanoyl-sn-glycerol 3-phosphate (15-methyl-hexadecanoyl, iso-C17) => CDP-1,2-diisoheptadecanoylglycerol (15-methyl-hexadecanoyl, iso-C17) + Diphosphate in the cytosol. isoheptadecanoyl-phosphatidate cytidylyltransferase, encoded by g.23117.CDS.23.
- CDP-1,2-diisoheptadecanoylglycerol (15-methyl-hexadecanoyl, iso-C17) + Glycerol 3-phosphate => CMP + proton + Phosphatidylglycerophosphate (15-methyl-hexadecanoyl, iso-C17) in the cytosol. isoheptadecanoyl-CDPdiacylglycerolsn-glycerol-3-phosphate 3-phosphatidyltransferase, encoded by g.23117.CDS.3535.
- Water + Phosphatidylglycerophosphate (15-methyl-hexadecanoyl, iso-C17) => Phosphatidylglycerol (15-methyl-hexadecanoyl, iso-C17) + hydrogenphosphate in the cytosol. isoheptadecanoyl-Phosphatidylglycerophosphate phosphohydrolase, encoded by g.23117.CDS.2412 or g.23117.CDS.3476.
- CDP-1,2-diisoheptadecanoylglycerol (15-methyl-hexadecanoyl, iso-C17) + L-serine => CMP + proton + Phosphatidylserine (15-methyl-hexadecanoyl, iso-C17) in the cytosol. isoheptadecanoyl-CDPdiacylglycerol-serine O-phosphatidyltransferase, encoded by g.23117.CDS.4094.
- proton + Phosphatidylserine (15-methyl-hexadecanoyl, iso-C17) => carbon dioxide + Phosphatidylethanolamine (15-methyl-hexadecanoyl, iso-C17) in the cytosol. isoheptadecanoyl-phosphatidylserine decarboxylase, encoded by g.23117.CDS.75.
- Glycerol 3-phosphate + Nicotinamide adenine dinucleotide <=> Dihydroxyacetone phosphate + proton + Nicotinamide adenine dinucleotide - reduced in the cytosol. Glycerol-3-Phosphate Dehydrogenase (NAD) (EC 1.1.1.8, 1.1.1.94), encoded by g.23117.CDS.1657 or g.23117.CDS.1657.
- Dihydroxyacetone phosphate + Water => glycerone + hydrogenphosphate in the cytosol. Alkaline Phosphatase (EC 3.1.3, 3.1.3.1, 3.1.3.2), encoded by g.23117.CDS.2378.
- ATP + glycerone => ADP + Dihydroxyacetone phosphate + proton in the cytosol. dihydroxyacetone kinase (EC 2.7.1.29), encoded by g.23117.CDS.869.
- Glycerol 3-phosphate + Nicotinamide adenine dinucleotide phosphate <=> Dihydroxyacetone phosphate + proton + Nicotinamide adenine dinucleotide phosphate - reduced in the cytosol. glycerol-3-phosphate dehydrogenase (NADP) (EC 1.1.1.94), encoded by g.23117.CDS.1657 or g.23117.CDS.1657.
- Glycerol 3-phosphate + Ubiquinone-8 => Dihydroxyacetone phosphate + Ubiquinol-8 in the cytosol. glycerol-3-phosphate dehydrogenase (ubiquinone-8), encoded by g.23117.CDS.985 or (g.23117.CDS.4266 and g.23117.CDS.4204).
- Glycerol 3-phosphate + Menaquinone 8 => Dihydroxyacetone phosphate + Menaquinol 8 in the cytosol. glycerol-3-phosphate dehydrogenase (menaquinone-8), encoded by g.23117.CDS.985 or (g.23117.CDS.4266 and g.23117.CDS.4204).
- 2-Demethylmenaquinone 8 + Glycerol 3-phosphate => 2-Demethylmenaquinol 8 + Dihydroxyacetone phosphate in the cytosol. glycerol-3-phosphate dehydrogenase (demethylmenaquinone-8) (EC 1.1.99.5), encoded by g.23117.CDS.985 or (g.23117.CDS.4266 and g.23117.CDS.4204).
- Flavin adenine dinucleotide oxidized + Glycerol 3-phosphate => Dihydroxyacetone phosphate + Flavin adenine dinucleotide reduced in the cytosol. glycerol 3 phosphate dehydrogenase FAD irreversible, encoded by g.23117.CDS.4266 or g.23117.CDS.985 or g.23117.CDS.4204.
- CDP-1,2-ditetradecanoylglycerol + L-serine => CMP + proton + phosphatidylserine (ditetradecanoyl, n-C14:0) in the cytosol. Phosphatidylserine syntase (n-C14:0), encoded by g.23117.CDS.4094.
- proton + phosphatidylserine (ditetradecanoyl, n-C14:0) => carbon dioxide + phosphatidylethanolamine (ditetradecanoyl, n-C14:0) in the cytosol. Phosphatidylserine decarboxylase (n-C14:0), encoded by g.23117.CDS.75.
- 1,2-Diacyl-sn-glycerol (didodecanoyl, n-C12:0) + ATP => ADP + proton + 1,2-didodecanoyl-sn-glycerol 3-phosphate in the cytosol. diacylglycerol kinase (n-C12:0), encoded by g.23117.CDS.254.
- 1,2-Diacyl-sn-glycerol (ditetradecanoyl, n-C14:0) + ATP => ADP + proton + 1,2-ditetradecanoyl-sn-glycerol 3-phosphate in the cytosol. diacylglycerol kinase (n-C14:0), encoded by g.23117.CDS.254.
- 1,2-Diacyl-sn-glycerol (ditetradec-7-enoyl, n-C14:1) + ATP => ADP + proton + 1,2-ditetradec-7-enoyl-sn-glycerol 3-phosphate in the cytosol. diacylglycerol kinase (n-C14:1), encoded by g.23117.CDS.254.
- 1,2-Diacyl-sn-glycerol (dihexadecanoyl, n-C16:0) + ATP => ADP + proton + 1,2-dihexadecanoyl-sn-glycerol 3-phosphate in the cytosol. diacylglycerol kinase (n-C16:0) (EC 2.7.1.107), encoded by g.23117.CDS.254.
- 1,2-Diacyl-sn-glycerol (dihexadec-9-enoyl, n-C16:1) + ATP => ADP + proton + 1,2-dihexadec-9-enoyl-sn-glycerol 3-phosphate in the cytosol. diacylglycerol kinase (n-C16:1), encoded by g.23117.CDS.254.
- 1,2-Diacyl-sn-glycerol (dioctadecanoyl, n-C18:0) + ATP => ADP + proton + 1,2-dioctadecanoyl-sn-glycerol 3-phosphate in the cytosol. diacylglycerol kinase (n-C18:0), encoded by g.23117.CDS.254.
- 1,2-Diacyl-sn-glycerol (dioctadec-11-enoyl, n-C18:1) + ATP => ADP + proton + 1,2-dioctadec-11-enoyl-sn-glycerol 3-phosphate in the cytosol. diacylglycerol kinase (n-C18:1), encoded by g.23117.CDS.254.
- sn-Glycero-3-phosphocholine + Water => Choline + Glycerol 3-phosphate + proton in the cytosol. Glycerophosphodiester Phosphodiesterase (Glycerophosphocholine) (EC 3.1.4.2, 3.1.4.46), encoded by (g.23117.CDS.1162 or g.23117.CDS.3517 or g.23117.CDS.409) or g.23117.CDS.4066.
- 1,2-Dianteisoheptadecanoyl-sn-glycerol + ATP => ADP + proton + 1,2-dianteisoheptadecanoyl-sn-glycerol 3-phosphate (14-methyl-hexadecanoyl, anteiso-C17) in the cytosol. anteisoheptadecanoyl-Diacylglycerol kinase, encoded by g.23117.CDS.254.
- 1,2-Dianteisopentadecanoyl-sn-glycerol + ATP => ADP + proton + 1,2-dianteisopentadecanoyl-sn-glycerol 3-phosphate (12-methyl-tetradecanoyl, anteiso-C15) in the cytosol. anteisopentadecanoyl-Diacylglycerol kinase, encoded by g.23117.CDS.254.
- 1,2-Diisoheptadecanoyl-sn-glycerol + ATP => ADP + proton + 1,2-diisoheptadecanoyl-sn-glycerol 3-phosphate (15-methyl-hexadecanoyl, iso-C17) in the cytosol. isoheptadecanoyl-Diacylglycerol kinase, encoded by g.23117.CDS.254.
- 1,2-Diisohexadecanoyl-sn-glycerol + ATP => ADP + proton + 1,2-diisohexadecanoyl-sn-glycerol 3-phosphate (14-methyl-pentadecanoyl, iso-C16) in the cytosol. isohexadecanoyl-Diacylglycerol kinase, encoded by g.23117.CDS.254.
- 1,2-Diisopentadecanoyl-sn-glycerol + ATP => ADP + proton + 1,2-diisopentadecanoyl-sn-glycerol 3-phosphate (13-methyl-tetradecanoyl, iso-C15) in the cytosol. isopentadecanoyl-Diacylglycerol kinase, encoded by g.23117.CDS.254.
- 1,2-Diisotetradecanoyl-sn-glycerol + ATP => ADP + proton + 1,2-diisotetradecanoyl-sn-glycerol 3-phosphate (12-methyl-tridecanoyl, iso-C14) in the cytosol. isotetradecanoyl-Diacylglycerol kinase, encoded by g.23117.CDS.254.
- 1-Acyl-sn-glycero-3-phosphoethanolamine (n-C12:0) + Water => laurate + sn-Glycero-3-phosphoethanolamine + proton in the cytosol. Lysophospholipase L1 (2-acylglycerophosphoethanolamine, n-C12:0), encoded by g.23117.CDS.618.
- sn-Glycero-3-phosphoethanolamine + Water => Ethanolamine + Glycerol 3-phosphate + proton in the cytosol. Glycerophosphodiester phosphodiesterase (Glycerophosphoethanolamine) (EC 3.1.4.2, 3.1.4.46), encoded by (g.23117.CDS.1162 or g.23117.CDS.409 or g.23117.CDS.3517) or g.23117.CDS.4066.
- 1-Acyl-sn-glycero-3-phosphoethanolamine (n-C14:0) + Water => sn-Glycero-3-phosphoethanolamine + proton + tetradecanoate (n-C14:0) in the cytosol. Lysophospholipase L1 (2-acylglycerophosphoethanolamine, n-C14:0), encoded by g.23117.CDS.618.
- 1-Acyl-sn-glycero-3-phosphoethanolamine (n-C14:1) + Water => sn-Glycero-3-phosphoethanolamine + proton + tetradecenoate (n-C14:1) in the cytosol. Lysophospholipase L1 (2-acylglycerophosphoethanolamine, n-C14:1), encoded by g.23117.CDS.618.
- 1-Acyl-sn-glycero-3-phosphoethanolamine (n-C16:0) + Water => sn-Glycero-3-phosphoethanolamine + proton + Hexadecanoate (n-C16:0) in the cytosol. Lysophospholipase L1 (2-acylglycerophosphoethanolamine, n-C16:0), encoded by g.23117.CDS.618.
- 1-Acyl-sn-glycero-3-phosphoethanolamine (n-C16:1) + Water => sn-Glycero-3-phosphoethanolamine + proton + Hexadecenoate (n-C16:1) in the cytosol. Lysophospholipase L1 (2-acylglycerophosphoethanolamine, n-C16:1), encoded by g.23117.CDS.618.
- 1-Acyl-sn-glycero-3-phosphoethanolamine (n-C18:0) + Water => sn-Glycero-3-phosphoethanolamine + proton + octadecanoate (n-C18:0) in the cytosol. Lysophospholipase L1 (2-acylglycerophosphoethanolamine, n-C18:0), encoded by g.23117.CDS.618.
- 1-Acyl-sn-glycero-3-phosphoethanolamine (n-C18:1) + Water => sn-Glycero-3-phosphoethanolamine + proton + octadecenoate (n-C18:1) in the cytosol. Lysophospholipase L1 (2-acylglycerophosphoethanolamine, n-C18:1), encoded by g.23117.CDS.618.
- 1-Acyl-sn-glycero-3-phosphoglycerol (n-C12:0) + Water => laurate + Glycerophosphoglycerol + proton in the cytosol. Lysophospholipase L1 (2-acylglycerophosphoglycerol, n-C12:0), encoded by g.23117.CDS.618.
- Glycerophosphoglycerol + Water => Glycerol 3-phosphate + Glycerol + proton in the cytosol. Glycerophosphodiester phosphodiesterase (Glycerophosphoglycerol) (EC 3.1.4.46), encoded by (g.23117.CDS.1162 or g.23117.CDS.409 or g.23117.CDS.3517) or g.23117.CDS.4066.
- 1-Acyl-sn-glycero-3-phosphoglycerol (n-C14:0) + Water => Glycerophosphoglycerol + proton + tetradecanoate (n-C14:0) in the cytosol. Lysophospholipase L1 (2-acylglycerophosphoglycerol, n-C14:0), encoded by g.23117.CDS.618.
- 1-Acyl-sn-glycero-3-phosphoglycerol (n-C14:1) + Water => Glycerophosphoglycerol + proton + tetradecenoate (n-C14:1) in the cytosol. Lysophospholipase L1 (2-acylglycerophosphoglycerol, n-C14:1), encoded by g.23117.CDS.618.
- 1-Acyl-sn-glycero-3-phosphoglycerol (n-C16:0) + Water => Glycerophosphoglycerol + proton + Hexadecanoate (n-C16:0) in the cytosol. Lysophospholipase L1 (2-acylglycerophosphoglycerol, n-C16:0), encoded by g.23117.CDS.618.
- 1-Acyl-sn-glycero-3-phosphoglycerol (n-C16:1) + Water => Glycerophosphoglycerol + proton + Hexadecenoate (n-C16:1) in the cytosol. Lysophospholipase L1 (2-acylglycerophosphoglycerol, n-C16:1), encoded by g.23117.CDS.618.
- 1-Acyl-sn-glycero-3-phosphoglycerol (n-C18:0) + Water => Glycerophosphoglycerol + proton + octadecanoate (n-C18:0) in the cytosol. Lysophospholipase L1 (2-acylglycerophosphoglycerol, n-C18:0), encoded by g.23117.CDS.618.
- 1-Acyl-sn-glycero-3-phosphoglycerol (n-C18:1) + Water => Glycerophosphoglycerol + proton + octadecenoate (n-C18:1) in the cytosol. Lysophospholipase L1 (2-acylglycerophosphoglycerol, n-C18:1), encoded by g.23117.CDS.618.
- 2-dodecanoyl-sn-glycerol 3-phosphate + Water => laurate + Glycerol 3-phosphate + 2 proton in the cytosol. Lysophospholipase L2 (2-acylglycerophosphotidate, n-C12:0) (EC 3.1.1.5), encoded by g.23117.CDS.618.
- 2-tetradecanoyl-sn-glycerol 3-phosphate + Water => Glycerol 3-phosphate + 2 proton + tetradecanoate (n-C14:0) in the cytosol. Lysophospholipase L2 (2-acylglycerophosphotidate, n-C14:0) (EC 3.1.1.5), encoded by g.23117.CDS.618.
- 2-tetradec-7-enoyl-sn-glycerol 3-phosphate + Water => Glycerol 3-phosphate + 2 proton + tetradecenoate (n-C14:1) in the cytosol. Lysophospholipase L2 (2-acylglycerophosphotidate, n-C14:1) (EC 3.1.1.5), encoded by g.23117.CDS.618.
- 2-hexadecanoyl-sn-glycerol 3-phosphate + Water => Glycerol 3-phosphate + 2 proton + Hexadecanoate (n-C16:0) in the cytosol. Lysophospholipase L2 (2-acylglycerophosphotidate, n-C16:0) (EC 3.1.1.5), encoded by g.23117.CDS.618.
- 2-hexadec-9-enoyl-sn-glycerol 3-phosphate + Water => Glycerol 3-phosphate + 2 proton + Hexadecenoate (n-C16:1) in the cytosol. Lysophospholipase L2 (2-acylglycerophosphotidate, n-C16:1), encoded by g.23117.CDS.618.
- 2-octadecanoyl-sn-glycerol 3-phosphate + Water => Glycerol 3-phosphate + 2 proton + octadecanoate (n-C18:0) in the cytosol. Lysophospholipase L2 (2-acylglycerophosphotidate, n-C18:0) (EC 3.1.1.5), encoded by g.23117.CDS.618.
- 2-octadec-11-enoyl-sn-glycerol 3-phosphate + Water => Glycerol 3-phosphate + 2 proton + octadecenoate (n-C18:1) in the cytosol. Lysophospholipase L2 (2-acylglycerophosphotidate, n-C18:1), encoded by g.23117.CDS.618.
- 2-Acyl-sn-glycero-3-phosphoethanolamine (n-C12:0) + Water => laurate + sn-Glycero-3-phosphoethanolamine + proton in the cytosol. Lysophospholipase L2 (2-acylglycerophosphoethanolamine, n-C12:0), encoded by g.23117.CDS.618.
- 2-Acyl-sn-glycero-3-phosphoethanolamine (n-C14:0) + Water => sn-Glycero-3-phosphoethanolamine + proton + tetradecanoate (n-C14:0) in the cytosol. Lysophospholipase L2 (2-acylglycerophosphoethanolamine, n-C14:0), encoded by g.23117.CDS.618.
- 2-Acyl-sn-glycero-3-phosphoethanolamine (n-C14:1) + Water => sn-Glycero-3-phosphoethanolamine + proton + tetradecenoate (n-C14:1) in the cytosol. Lysophospholipase L2 (2-acylglycerophosphoethanolamine, n-C14:1), encoded by g.23117.CDS.618.
- 2-Acyl-sn-glycero-3-phosphoethanolamine (n-C16:0) + Water => sn-Glycero-3-phosphoethanolamine + proton + Hexadecanoate (n-C16:0) in the cytosol. Lysophospholipase L2 (2-acylglycerophosphoethanolamine, n-C16:0) (EC 3.1.1.5), encoded by g.23117.CDS.618.
- 2-Acyl-sn-glycero-3-phosphoethanolamine (n-C16:1) + Water => sn-Glycero-3-phosphoethanolamine + proton + Hexadecenoate (n-C16:1) in the cytosol. Lysophospholipase L2 (2-acylglycerophosphoethanolamine, n-C16:1), encoded by g.23117.CDS.618.
- 2-Acyl-sn-glycero-3-phosphoethanolamine (n-C18:0) + Water => sn-Glycero-3-phosphoethanolamine + proton + octadecanoate (n-C18:0) in the cytosol. Lysophospholipase L2 (2-acylglycerophosphoethanolamine, n-C18:0) (EC 3.1.1.5), encoded by g.23117.CDS.618.
- 2-Acyl-sn-glycero-3-phosphoethanolamine (n-C18:1) + Water => sn-Glycero-3-phosphoethanolamine + proton + octadecenoate (n-C18:1) in the cytosol. Lysophospholipase L2 (2-acylglycerophosphoethanolamine, n-C18:1), encoded by g.23117.CDS.618.
- 2-Acyl-sn-glycero-3-phosphoglycerol (n-C12:0) + Water => laurate + Glycerophosphoglycerol + proton in the cytosol. Lysophospholipase L2 (2-acylglycerophosphoglycerol, n-C12:0), encoded by g.23117.CDS.618.
- 2-Acyl-sn-glycero-3-phosphoglycerol (n-C14:0) + Water => Glycerophosphoglycerol + proton + tetradecanoate (n-C14:0) in the cytosol. Lysophospholipase L2 (2-acylglycerophosphoglycerol, n-C14:0), encoded by g.23117.CDS.618.
- 2-Acyl-sn-glycero-3-phosphoglycerol (n-C14:1) + Water => Glycerophosphoglycerol + proton + tetradecenoate (n-C14:1) in the cytosol. Lysophospholipase L2 (2-acylglycerophosphoglycerol, n-C14:1), encoded by g.23117.CDS.618.
- 2-Acyl-sn-glycero-3-phosphoglycerol (n-C16:0) + Water => Glycerophosphoglycerol + proton + Hexadecanoate (n-C16:0) in the cytosol. Lysophospholipase L2 (2-acylglycerophosphoglycerol, n-C16:0), encoded by g.23117.CDS.618.
- 2-Acyl-sn-glycero-3-phosphoglycerol (n-C16:1) + Water => Glycerophosphoglycerol + proton + Hexadecenoate (n-C16:1) in the cytosol. Lysophospholipase L2 (2-acylglycerophosphoglycerol, n-C16:1), encoded by g.23117.CDS.618.
- 2-Acyl-sn-glycero-3-phosphoglycerol (n-C18:0) + Water => Glycerophosphoglycerol + proton + octadecanoate (n-C18:0) in the cytosol. Lysophospholipase L2 (2-acylglycerophosphoglycerol, n-C18:0), encoded by g.23117.CDS.618.
- 2-Acyl-sn-glycero-3-phosphoglycerol (n-C18:1) + Water => Glycerophosphoglycerol + proton + octadecenoate (n-C18:1) in the cytosol. Lysophospholipase L2 (2-acylglycerophosphoglycerol, n-C18:1), encoded by g.23117.CDS.618.
- CTP + O-phosphonatoethanaminium(1-) + proton => CDP-ethanolamine(1-) + Diphosphate in the cytosol. Phosphoethanolamine Cytidyltransferase (EC 2.7.7.14), encoded by g.23117.CDS.2469.

Subsystem: Glycerophospholipid metabolism